Sulfur metabolism in Rhodopseudomonas palustris CGA009
Subsystem of Rhodopseudomonas_palustris_CGA009 (jacksoncomes/CGA009_PHA_Modeling), a genome-scale metabolic model of Rhodopseudomonas palustris CGA009. It holds 4 reactions and 4 genes.

- 3'-Phosphoadenylylsulfate + Thioredoxin ⇌ 2 H + Adenosine3',5'-bisphosphate + Sulfite + Thioredoxindisulfide in the cytosol. adenosine 3,5-bisphosphate,sulfiteoxidized-thioredoxin oxidoreductase (EC 1.8.4.8), encoded by RPA0751.
- 5 H + 3 NADPH + Sulfite → 3 H2O + Hydrogensulfide + 3 NADP in the cytosol. hydrogen-sulfideNADP+ oxidoreductase (EC 1.8.1.2), encoded by RPA4213 and RPA3711.
- Oxygen + ReducedFMN + Sulfoacetic acid → FMN + Glyoxylate + H + H2O + Sulfite in the cytosol. FMNH2-dependent monooxygenase (sulfoacetate) (EC 1.14.14.5), encoded by RPA2612.
- Oxygen + ReducedFMN + Taurine → Aminoacetaldehyde + FMN + H + H2O + Sulfite in the cytosol. FMN-dependent monooxygenase (taurine), encoded by RPA2612.